A KEGG organism pathway
Organism: Enterobacter cloacae GGT036 (Prokaryotes > Bacteria > Enterobacteria > Enterobacter)
Projected from a reference pathway through KEGG orthologs, so not all of it need apply to this organism.

Reactions:
- UDP-N-acetyl-alpha-D-glucosamine => UDP-N-acetyl-3-(1-carboxyvinyl)-D-glucosamine. Phosphoenolpyruvate + UDP-N-acetyl-alpha-D-glucosamine <=> UDP-N-acetyl-3-(1-carboxyvinyl)-D-glucosamine + Orthophosphate (R00660, EC 2.5.1.7). Catalysed by UDP-N-acetylglucosamine 1-carboxyvinyltransferase: EC036_39490.
- UDP-N-acetyl-3-(1-carboxyvinyl)-D-glucosamine => UDP-N-acetylmuramate. UDP-N-acetylmuramate + NAD+ <=> UDP-N-acetyl-3-(1-carboxyvinyl)-D-glucosamine + NADH + H+ (R03191, EC 1.3.1.98). Catalysed by UDP-N-acetylmuramate dehydrogenase: EC036_42520.
- UDP-N-acetylmuramate => UDP-N-acetylmuramoyl-L-alanine. ATP + UDP-N-acetylmuramate + L-Alanine <=> ADP + Orthophosphate + UDP-N-acetylmuramoyl-L-alanine (R03193, EC 6.3.2.8). Catalysed by UDP-N-acetylmuramate--alanine ligase: EC036_07190.
- UDP-N-acetylmuramoyl-L-alanine => UDP-N-acetylmuramoyl-L-alanyl-D-glutamate. ATP + UDP-N-acetylmuramoyl-L-alanine + D-Glutamate <=> ADP + Orthophosphate + UDP-N-acetylmuramoyl-L-alanyl-D-glutamate (R02783, EC 6.3.2.9). Catalysed by UDP-N-acetylmuramoylalanine--D-glutamate ligase: EC036_07160.
- UDP-N-acetylmuramoyl-L-alanyl-gamma-D-glutamyl-L-lysine + D-Alanyl-D-alanine => UDPMurNAc(oyl-L-Ala-D-gamma-Glu-L-Lys-D-Ala-D-Ala). ATP + UDP-N-acetylmuramoyl-L-alanyl-gamma-D-glutamyl-L-lysine + D-Alanyl-D-alanine <=> ADP + Orthophosphate + UDPMurNAc(oyl-L-Ala-D-gamma-Glu-L-Lys-D-Ala-D-Ala) (R04573, EC 6.3.2.10). Catalysed by UDP-N-acetylmuramoyl-tripeptide--D-alanyl-D-alanine ligase: EC036_07140.
- UDPMurNAc(oyl-L-Ala-D-gamma-Glu-L-Lys-D-Ala-D-Ala) + di-trans,poly-cis-Undecaprenyl phosphate => MurAc(oyl-L-Ala-D-gamma-Glu-L-Lys-D-Ala-D-Ala)-diphospho-undecaprenol. UDPMurNAc(oyl-L-Ala-D-gamma-Glu-L-Lys-D-Ala-D-Ala) + di-trans,poly-cis-Undecaprenyl phosphate <=> UMP + MurAc(oyl-L-Ala-D-gamma-Glu-L-Lys-D-Ala-D-Ala)-diphospho-undecaprenol (R05629, EC 2.7.8.13). Catalysed by phospho-N-acetylmuramoyl-pentapeptide-transferase: EC036_07150.
- MurAc(oyl-L-Ala-D-gamma-Glu-L-Lys-D-Ala-D-Ala)-diphospho-undecaprenol => Undecaprenyl-diphospho-N-acetylmuramoyl-(N-acetylglucosamine)-L-alanyl-gamma-D-glutamyl-L-lysyl-D-alanyl-D-alanine. MurAc(oyl-L-Ala-D-gamma-Glu-L-Lys-D-Ala-D-Ala)-diphospho-undecaprenol + UDP-N-acetyl-alpha-D-glucosamine <=> Undecaprenyl-diphospho-N-acetylmuramoyl-(N-acetylglucosamine)-L-alanyl-gamma-D-glutamyl-L-lysyl-D-alanyl-D-alanine + UDP (R05662, EC 2.4.1.227). Catalysed by UDP-N-acetylglucosamine--N-acetylmuramyl-(pentapeptide) pyrophosphoryl-undecaprenol N-acetylglucosamine transferase: EC036_07180.
- UDP-N-acetylmuramoyl-L-alanyl-D-glutamate => UDP-N-acetylmuramoyl-L-alanyl-gamma-D-glutamyl-meso-2,6-diaminopimelate. ATP + UDP-N-acetylmuramoyl-L-alanyl-D-glutamate + meso-2,6-Diaminoheptanedioate <=> ADP + Orthophosphate + UDP-N-acetylmuramoyl-L-alanyl-gamma-D-glutamyl-meso-2,6-diaminopimelate (R02788, EC 6.3.2.13). Catalysed by UDP-N-acetylmuramoyl-L-alanyl-D-glutamate--2,6-diaminopimelate ligase: EC036_07130.
- UDP-N-acetylmuramoyl-L-alanyl-gamma-D-glutamyl-meso-2,6-diaminopimelate + D-Alanyl-D-alanine => UDP-N-acetylmuramoyl-L-alanyl-D-glutamyl-6-carboxy-L-lysyl-D-alanyl-D-alanine. ATP + UDP-N-acetylmuramoyl-L-alanyl-gamma-D-glutamyl-meso-2,6-diaminopimelate + D-Alanyl-D-alanine <=> ADP + Orthophosphate + UDP-N-acetylmuramoyl-L-alanyl-D-glutamyl-6-carboxy-L-lysyl-D-alanyl-D-alanine (R04617, EC 6.3.2.10). Catalysed by UDP-N-acetylmuramoyl-tripeptide--D-alanyl-D-alanine ligase: EC036_07140.
- UDP-N-acetylmuramoyl-L-alanyl-D-glutamyl-6-carboxy-L-lysyl-D-alanyl-D-alanine + di-trans,poly-cis-Undecaprenyl phosphate => Undecaprenyl-diphospho-N-acetylmuramoyl-L-alanyl-D-glutamyl-meso-2,6-diaminopimeloyl-D-alanyl-D-alanine. UDP-N-acetylmuramoyl-L-alanyl-D-glutamyl-6-carboxy-L-lysyl-D-alanyl-D-alanine + di-trans,poly-cis-Undecaprenyl phosphate <=> UMP + Undecaprenyl-diphospho-N-acetylmuramoyl-L-alanyl-D-glutamyl-meso-2,6-diaminopimeloyl-D-alanyl-D-alanine (R05630, EC 2.7.8.13). Catalysed by phospho-N-acetylmuramoyl-pentapeptide-transferase: EC036_07150.
- Undecaprenyl-diphospho-N-acetylmuramoyl-L-alanyl-D-glutamyl-meso-2,6-diaminopimeloyl-D-alanyl-D-alanine => Undecaprenyl-diphospho-N-acetylmuramoyl-(N-acetylglucosamine)-L-alanyl-D-glutamyl-meso-2,6-diaminopimeloyl-D-alanyl-D-alanine. Undecaprenyl-diphospho-N-acetylmuramoyl-L-alanyl-D-glutamyl-meso-2,6-diaminopimeloyl-D-alanyl-D-alanine + UDP-N-acetyl-alpha-D-glucosamine <=> Undecaprenyl-diphospho-N-acetylmuramoyl-(N-acetylglucosamine)-L-alanyl-D-glutamyl-meso-2,6-diaminopimeloyl-D-alanyl-D-alanine + UDP (R05032, EC 2.4.1.227). Catalysed by UDP-N-acetylglucosamine--N-acetylmuramyl-(pentapeptide) pyrophosphoryl-undecaprenol N-acetylglucosamine transferase: EC036_07180.
- UDP-N-acetyl-3-(1-carboxyvinyl)-D-glucosamine => UDP-N-acetylmuramate. UDP-N-acetylmuramate + NADP+ <=> UDP-N-acetyl-3-(1-carboxyvinyl)-D-glucosamine + NADPH + H+ (R03192, EC 1.3.1.98). Catalysed by UDP-N-acetylmuramate dehydrogenase: EC036_42520.
- D-Alanine <=> D-Alanyl-D-alanine. ATP + 2 D-Alanine <=> ADP + Orthophosphate + D-Alanyl-D-alanine (R01150, EC 6.3.2.4). Catalysed by D-alanine-D-alanine ligase: EC036_07200, EC036_09420.
- trans,trans-Farnesyl diphosphate => di-trans,poly-cis-Undecaprenyl diphosphate. trans,trans-Farnesyl diphosphate + 8 Isopentenyl diphosphate <=> di-trans,poly-cis-Undecaprenyl diphosphate + 8 Diphosphate (R06447, EC 2.5.1.31). Catalysed by undecaprenyl diphosphate synthase: EC036_08030.
- di-trans,poly-cis-Undecaprenyl diphosphate => di-trans,poly-cis-Undecaprenyl phosphate. di-trans,poly-cis-Undecaprenyl diphosphate + H2O <=> di-trans,poly-cis-Undecaprenyl phosphate + Orthophosphate (R05627, EC 3.6.1.27). Catalysed by undecaprenyl-diphosphatase: EC036_37790; undecaprenyl-diphosphatase: EC036_13800.

Other genes on the map:
- EC036_39670: monofunctional biosynthetic peptidoglycan transglycosylase [K03814; EC 2.4.99.28]
- EC036_41280: penicillin-binding protein 1a [K05366; EC 2.4.99.28, 3.4.16.4]
- EC036_07800: glycosyl transferase/transpeptidase [K05365; EC 2.4.99.28, 3.4.16.4]
- EC036_32910: penicillin-binding protein 1C [K05367; EC 2.4.99.28]
- EC036_07170: cell division protein FtsW [K03588; EC 2.4.99.28]
- EC036_12010: cell elongation-specific peptidoglycan biosynthesis regulator RodA [K05837; EC 2.4.99.28]
- EC036_12020: penicillin-binding protein 2 [K05515; EC 3.4.16.4]
- EC036_07120: cell division protein FtsI [K03587; EC 3.4.16.4]
- EC036_26610: cell division protein FtsI [K03587; EC 3.4.16.4]
- EC036_11990: D-alanyl-D-alanine carboxypeptidase [K07258; EC 3.4.16.4]
- EC036_13780: D-alanyl-D-alanine carboxypeptidase [K07258; EC 3.4.16.4]
- EC036_29020: D-alanyl-D-alanine carboxypeptidase [K07258; EC 3.4.16.4]
- EC036_39400: D-alanyl-D-alanine carboxypeptidase [K07259; EC 3.4.16.4, 3.4.21.-]

The pathway described above: Peptidoglycan biosynthesis - Enterobacter cloacae GGT036
KEGG pathway eclg00550
Class: Metabolism > Glycan biosynthesis and metabolism
